The Consensus Genome-Scale Metabolic Model of Yeast (hongzhonglu/digital_cell_course): Glycerolipid metabolism
Organism: Saccharomyces cerevisiae S288C
108 reactions and 18 genes.

- D-glyceraldehyde + H+ + NADPH => glycerol + NADP(+) in the cytoplasm. alcohol dehydrogenase (glycerol, NADP) (EC 1.1.1.-, 1.1.1.21), encoded by YPR1 [YDR368W] or GRE3 [YHR104W]. PMID 12210903.
- glycerol 3-phosphate + H2O => glycerol + phosphate in the cytoplasm. glycerol-3-phosphatase (EC 3.1.3.21), encoded by GPP2 [YER062C] or GPP1 [YIL053W].
- 2 H+ + palmitoyl-CoA + glycerol 3-phosphate => coenzyme A + 1-acyl-sn-glycerol 3-phosphate (16:0) in the endoplasmic reticulum membrane. glycerol-3-phosphate acyltransferase (16:0), ER membrane (EC 2.3.1.15, 2.3.1.42), encoded by SCT1 [YBL011W] or GPT2 [YKR067W]. PMID 22345606. model.S(1281,1000) curated (PR #222)
- palmitoleoyl-CoA(4-) + 1-acyl-sn-glycerol 3-phosphate (16:0) => coenzyme A + phosphatidate (1-16:0, 2-16:1) in the endoplasmic reticulum membrane. 1-acyl-sn-glycerol-3-phosphate acyltransferase (1-16:0, 2-16:1), ER membrane (EC 2.3.1.23, 2.3.1.51), encoded by ALE1 [YOR175C]. PMID 22345606.
- oleoyl-CoA + 1-acyl-sn-glycerol 3-phosphate (16:0) => coenzyme A + phosphatidate (1-16:0, 2-18:1) in the endoplasmic reticulum membrane. 1-acyl-sn-glycerol-3-phosphate acyltransferase (1-16:0, 2-18:1), ER membrane (EC 2.3.1.23, 2.3.1.51), encoded by SLC1 [YDL052C] or ALE1 [YOR175C]. PMID 22345606.
- 2 H+ + palmitoleoyl-CoA(4-) + glycerol 3-phosphate => coenzyme A + 1-acyl-sn-glycerol 3-phosphate (16:1) in the endoplasmic reticulum membrane. glycerol-3-phosphate acyltransferase (16:1), ER membrane (EC 2.3.1.15, 2.3.1.42), encoded by SCT1 [YBL011W] or GPT2 [YKR067W]. PMID 22345606. model.S(1281,1001) curated (PR #222)
- palmitoleoyl-CoA(4-) + 1-acyl-sn-glycerol 3-phosphate (16:1) => coenzyme A + phosphatidate (1-16:1, 2-16:1) in the endoplasmic reticulum membrane. 1-acyl-sn-glycerol-3-phosphate acyltransferase (1-16:1, 2-16:1), ER membrane (EC 2.3.1.23, 2.3.1.51), encoded by ALE1 [YOR175C]. PMID 22345606.
- H2O + phosphatidate (1-16:1, 2-16:1) => 2 H+ + phosphate + diglyceride (1-16:1, 2-16:1) in the endoplasmic reticulum membrane. PA phosphatase (1-16:1, 2-16:1), ER membrane (EC 3.1.3.4), encoded by PAH1 [YMR165C]. PMID 22345606. model.S(1281,1038) curated (PR #222)
- palmitoleoyl-CoA(4-) + diglyceride (1-16:1, 2-16:1) => coenzyme A + triglyceride (1-16:1, 2-16:1, 3-16:1) in the endoplasmic reticulum membrane. diacylglycerol acyltransferase (1-16:1, 2-16:1, 3-16:1), ER membrane (EC 2.3.1.20, 2.3.1.22, 2.3.1.26), encoded by ARE1 [YCR048W] or ARE2 [YNR019W] or DGA1 [YOR245C]. PMID 22345606.
- stearoyl-CoA + diglyceride (1-16:1, 2-16:1) => coenzyme A + triglyceride (1-16:1, 2-16:1, 3-18:0) in the endoplasmic reticulum membrane. diacylglycerol acyltransferase (1-16:1, 2-16:1, 3-18:0), ER membrane (EC 2.3.1.20, 2.3.1.22, 2.3.1.26), encoded by ARE1 [YCR048W] or ARE2 [YNR019W] or DGA1 [YOR245C]. PMID 22345606.
- oleoyl-CoA + 1-acyl-sn-glycerol 3-phosphate (16:1) => coenzyme A + phosphatidate (1-16:1, 2-18:1) in the endoplasmic reticulum membrane. 1-acyl-sn-glycerol-3-phosphate acyltransferase (1-16:1, 2-18:1), ER membrane (EC 2.3.1.23, 2.3.1.51), encoded by SLC1 [YDL052C] or ALE1 [YOR175C]. PMID 22345606.
- 2 H+ + stearoyl-CoA + glycerol 3-phosphate => coenzyme A + 1-acyl-sn-glycerol 3-phosphate (18:0) in the endoplasmic reticulum membrane. glycerol-3-phosphate acyltransferase (18:0), ER membrane (EC 2.3.1.15, 2.3.1.42), encoded by GPT2 [YKR067W]. PMID 22345606. model.S(1281,1002) curated (PR #222)
- palmitoleoyl-CoA(4-) + 1-acyl-sn-glycerol 3-phosphate (18:0) => coenzyme A + phosphatidate (1-18:0, 2-16:1) in the endoplasmic reticulum membrane. 1-acyl-sn-glycerol-3-phosphate acyltransferase (1-18:0, 2-16:1), ER membrane (EC 2.3.1.23, 2.3.1.51), encoded by ALE1 [YOR175C]. PMID 22345606.
- oleoyl-CoA + 1-acyl-sn-glycerol 3-phosphate (18:0) => coenzyme A + phosphatidate (1-18:0, 2-18:1) in the endoplasmic reticulum membrane. 1-acyl-sn-glycerol-3-phosphate acyltransferase (1-18:0, 2-18:1), ER membrane (EC 2.3.1.23, 2.3.1.51), encoded by SLC1 [YDL052C] or ALE1 [YOR175C]. PMID 22345606.
- 2 H+ + palmitoyl-CoA + dihydroxyacetone phosphate => coenzyme A + acylglycerone phosphate (16:0) in the endoplasmic reticulum membrane. dihydroxyacetone phosphate acyltransferase (16:0), ER membrane (EC 2.3.1.15, 2.3.1.42), encoded by SCT1 [YBL011W] or GPT2 [YKR067W]. PMID 22345606. model.S(1281,1004) curated (PR #222)
- 2 H+ + palmitoleoyl-CoA(4-) + dihydroxyacetone phosphate => coenzyme A + acylglycerone phosphate (16:1) in the endoplasmic reticulum membrane. dihydroxyacetone phosphate acyltransferase (16:1), ER membrane (EC 2.3.1.15, 2.3.1.42), encoded by SCT1 [YBL011W] or GPT2 [YKR067W]. PMID 22345606. model.S(1281,1005) curated (PR #222)
- palmitoleoyl-CoA(4-) + 1-acyl-sn-glycerol 3-phosphate (18:1) => coenzyme A + phosphatidate (1-18:1, 2-16:1) in the endoplasmic reticulum membrane. 1-acyl-sn-glycerol-3-phosphate acyltransferase (1-18:1, 2-16:1), ER membrane (EC 2.3.1.23, 2.3.1.51), encoded by ALE1 [YOR175C]. PMID 22345606.
- oleoyl-CoA + 1-acyl-sn-glycerol 3-phosphate (18:1) => coenzyme A + phosphatidate (1-18:1, 2-18:1) in the endoplasmic reticulum membrane. 1-acyl-sn-glycerol-3-phosphate acyltransferase (1-18:1, 2-18:1), ER membrane (EC 2.3.1.23, 2.3.1.51), encoded by SLC1 [YDL052C] or ALE1 [YOR175C]. PMID 22345606.
- oleoyl-CoA + 1-acyl-sn-glycerol 3-phosphate (16:0) => coenzyme A + phosphatidate (1-16:0, 2-18:1) in the lipid particle. 1-acyl-sn-glycerol-3-phosphate acyltransferase (1-16:0, 2-18:1), lipid particle (EC 2.3.1.51, 3.1.1.3), encoded by SLC1 [YDL052C] or TGL4 [YKR089C] or TGL5 [YOR081C]. PMID 22345606.
- oleoyl-CoA + 1-acyl-sn-glycerol 3-phosphate (16:1) => coenzyme A + phosphatidate (1-16:1, 2-18:1) in the lipid particle. 1-acyl-sn-glycerol-3-phosphate acyltransferase (1-16:1, 2-18:1), lipid particle (EC 2.3.1.51, 3.1.1.3), encoded by SLC1 [YDL052C] or TGL4 [YKR089C] or TGL5 [YOR081C]. PMID 22345606.
- oleoyl-CoA + 1-acyl-sn-glycerol 3-phosphate (18:0) => coenzyme A + phosphatidate (1-18:0, 2-18:1) in the lipid particle. 1-acyl-sn-glycerol-3-phosphate acyltransferase (1-18:0, 2-18:1), lipid particle (EC 2.3.1.51, 3.1.1.3), encoded by SLC1 [YDL052C] or TGL4 [YKR089C] or TGL5 [YOR081C]. PMID 22345606.
- oleoyl-CoA + 1-acyl-sn-glycerol 3-phosphate (18:1) => coenzyme A + phosphatidate (1-18:1, 2-18:1) in the lipid particle. 1-acyl-sn-glycerol-3-phosphate acyltransferase (1-18:1, 2-18:1), lipid particle (EC 2.3.1.51, 3.1.1.3), encoded by SLC1 [YDL052C] or TGL4 [YKR089C] or TGL5 [YOR081C]. PMID 22345606.
- H2O + 1-acyl-sn-glycerol 3-phosphate (16:0) => phosphate + 2 H+ + 1-monoglyceride (16:0) in the vacuolar membrane. lysoPA phosphatase (16:0), vacuolar membrane (EC 3.1.3.4, 3.1.3.81), encoded by DPP1 [YDR284C]. PMID 22345606. model.S(1658,1918) curated (PR #222)
- H2O + 1-acyl-sn-glycerol 3-phosphate (16:1) => phosphate + 2 H+ + 1-monoglyceride (16:1) in the vacuolar membrane. lysoPA phosphatase (16:1), vacuolar membrane (EC 3.1.3.4, 3.1.3.81), encoded by DPP1 [YDR284C]. PMID 22345606. model.S(1658,1919) curated (PR #222)
- H2O + 1-acyl-sn-glycerol 3-phosphate (18:0) => phosphate + 2 H+ + 1-monoglyceride (18:0) in the vacuolar membrane. lysoPA phosphatase (18:0), vacuolar membrane (EC 3.1.3.4, 3.1.3.81), encoded by DPP1 [YDR284C]. PMID 22345606. model.S(1658,1920) curated (PR #222)
- H2O + 1-acyl-sn-glycerol 3-phosphate (18:1) => phosphate + 2 H+ + 1-monoglyceride (18:1) in the vacuolar membrane. lysoPA phosphatase (18:1), vacuolar membrane (EC 3.1.3.4, 3.1.3.81), encoded by DPP1 [YDR284C]. PMID 22345606. model.S(1658,1921) curated (PR #222)
- triglyceride (1-16:0, 2-16:1, 3-16:0) + H2O => H+ + palmitate + diglyceride (1-16:0, 2-16:1) in the lipid particle. TAG lipase (1-16:0, 2-16:1, 3-16:0), lipid particle (EC 3.1.1.-, 3.1.1.3), encoded by LDH1 [YBR204C] or TGL4 [YKR089C] or TGL3 [YMR313C] or TGL5 [YOR081C] or ATG15 [YCR068W]. PMID 22345606.
- triglyceride (1-16:0, 2-16:1, 3-16:1) + H2O => H+ + palmitoleate + diglyceride (1-16:0, 2-16:1) in the lipid particle. TAG lipase (1-16:0, 2-16:1, 3-16:1), lipid particle (EC 3.1.1.-, 3.1.1.3), encoded by LDH1 [YBR204C] or TGL4 [YKR089C] or TGL3 [YMR313C] or TGL5 [YOR081C]. PMID 22345606.
- triglyceride (1-16:0, 2-16:1, 3-18:0) + H2O => H+ + stearate + diglyceride (1-16:0, 2-16:1) in the lipid particle. TAG lipase (1-16:0, 2-16:1, 3-18:0), lipid particle (EC 3.1.1.-, 3.1.1.3), encoded by LDH1 [YBR204C] or TGL4 [YKR089C] or TGL3 [YMR313C] or TGL5 [YOR081C]. PMID 22345606.
- triglyceride (1-16:0, 2-16:1, 3-18:1) + H2O => H+ + oleate + diglyceride (1-16:0, 2-16:1) in the lipid particle. TAG lipase (1-16:0, 2-16:1, 3-18:1), lipid particle (EC 3.1.1.-, 3.1.1.3), encoded by LDH1 [YBR204C] or TGL4 [YKR089C] or TGL3 [YMR313C] or TGL5 [YOR081C]. PMID 22345606.
- triglyceride (1-16:1, 2-16:1, 3-16:0) + H2O => H+ + palmitate + diglyceride (1-16:1, 2-16:1) in the lipid particle. TAG lipase (1-16:1, 2-16:1, 3-16:0), lipid particle (EC 3.1.1.-, 3.1.1.3), encoded by LDH1 [YBR204C] or TGL4 [YKR089C] or TGL3 [YMR313C] or TGL5 [YOR081C]. PMID 22345606.
- triglyceride (1-16:1, 2-16:1, 3-16:1) + H2O => H+ + palmitoleate + diglyceride (1-16:1, 2-16:1) in the lipid particle. TAG lipase (1-16:1, 2-16:1, 3-16:1), lipid particle (EC 3.1.1.-, 3.1.1.3), encoded by LDH1 [YBR204C] or TGL4 [YKR089C] or TGL3 [YMR313C] or TGL5 [YOR081C]. PMID 22345606.
- triglyceride (1-16:1, 2-16:1, 3-18:0) + H2O => H+ + stearate + diglyceride (1-16:1, 2-16:1) in the lipid particle. TAG lipase (1-16:1, 2-16:1, 3-18:0), lipid particle (EC 3.1.1.-, 3.1.1.3), encoded by LDH1 [YBR204C] or TGL4 [YKR089C] or TGL3 [YMR313C] or TGL5 [YOR081C]. PMID 22345606.
- triglyceride (1-16:1, 2-16:1, 3-18:1) + H2O => H+ + oleate + diglyceride (1-16:1, 2-16:1) in the lipid particle. TAG lipase (1-16:1, 2-16:1, 3-18:1), lipid particle (EC 3.1.1.-, 3.1.1.3), encoded by LDH1 [YBR204C] or TGL4 [YKR089C] or TGL3 [YMR313C] or TGL5 [YOR081C]. PMID 22345606.
- triglyceride (1-18:0, 2-16:1, 3-16:0) + H2O => H+ + palmitate + diglyceride (1-18:0, 2-16:1) in the lipid particle. TAG lipase (1-18:0, 2-16:1, 3-16:0), lipid particle (EC 3.1.1.-, 3.1.1.3), encoded by LDH1 [YBR204C] or TGL4 [YKR089C] or TGL3 [YMR313C] or TGL5 [YOR081C]. PMID 22345606.
- triglyceride (1-18:0, 2-16:1, 3-16:1) + H2O => H+ + palmitoleate + diglyceride (1-18:0, 2-16:1) in the lipid particle. TAG lipase (1-18:0, 2-16:1, 3-16:1), lipid particle (EC 3.1.1.-, 3.1.1.3), encoded by LDH1 [YBR204C] or TGL4 [YKR089C] or TGL3 [YMR313C] or TGL5 [YOR081C]. PMID 22345606.
- triglyceride (1-18:0, 2-16:1, 3-18:0) + H2O => H+ + stearate + diglyceride (1-18:0, 2-16:1) in the lipid particle. TAG lipase (1-18:0, 2-16:1, 3-18:0), lipid particle (EC 3.1.1.-, 3.1.1.3), encoded by LDH1 [YBR204C] or TGL4 [YKR089C] or TGL3 [YMR313C] or TGL5 [YOR081C]. PMID 22345606.
- triglyceride (1-18:0, 2-16:1, 3-18:1) + H2O => H+ + oleate + diglyceride (1-18:0, 2-16:1) in the lipid particle. TAG lipase (1-18:0, 2-16:1, 3-18:1), lipid particle (EC 3.1.1.-, 3.1.1.3), encoded by LDH1 [YBR204C] or TGL4 [YKR089C] or TGL3 [YMR313C] or TGL5 [YOR081C]. PMID 22345606.
- triglyceride (1-18:1, 2-16:1, 3-16:0) + H2O => H+ + palmitate + diglyceride (1-18:1, 2-16:1) in the lipid particle. TAG lipase (1-18:1, 2-16:1, 3-16:0), lipid particle (EC 3.1.1.-, 3.1.1.3), encoded by LDH1 [YBR204C] or TGL4 [YKR089C] or TGL3 [YMR313C] or TGL5 [YOR081C]. PMID 22345606.
- triglyceride (1-18:1, 2-16:1, 3-16:1) + H2O => H+ + palmitoleate + diglyceride (1-18:1, 2-16:1) in the lipid particle. TAG lipase (1-18:1, 2-16:1, 3-16:1), lipid particle (EC 3.1.1.-, 3.1.1.3), encoded by LDH1 [YBR204C] or TGL4 [YKR089C] or TGL3 [YMR313C] or TGL5 [YOR081C]. PMID 22345606.
- triglyceride (1-18:1, 2-16:1, 3-18:0) + H2O => H+ + stearate + diglyceride (1-18:1, 2-16:1) in the lipid particle. TAG lipase (1-18:1, 2-16:1, 3-18:0), lipid particle (EC 3.1.1.-, 3.1.1.3), encoded by LDH1 [YBR204C] or TGL4 [YKR089C] or TGL3 [YMR313C] or TGL5 [YOR081C]. PMID 22345606.
- triglyceride (1-18:1, 2-16:1, 3-18:1) + H2O => H+ + oleate + diglyceride (1-18:1, 2-16:1) in the lipid particle. TAG lipase (1-18:1, 2-16:1, 3-18:1), lipid particle (EC 3.1.1.-, 3.1.1.3), encoded by LDH1 [YBR204C] or TGL4 [YKR089C] or TGL3 [YMR313C] or TGL5 [YOR081C]. PMID 22345606.
- triglyceride (1-16:0, 2-18:1, 3-16:0) + H2O => H+ + palmitate + diglyceride (1-16:0, 2-18:1) in the lipid particle. TAG lipase (1-16:0, 2-18:1, 3-16:0), lipid particle (EC 3.1.1.-, 3.1.1.3), encoded by LDH1 [YBR204C] or TGL4 [YKR089C] or TGL3 [YMR313C] or TGL5 [YOR081C]. PMID 22345606.
- triglyceride (1-16:0, 2-18:1, 3-16:1) + H2O => H+ + palmitoleate + diglyceride (1-16:0, 2-18:1) in the lipid particle. TAG lipase (1-16:0, 2-18:1, 3-16:1), lipid particle (EC 3.1.1.-, 3.1.1.3), encoded by LDH1 [YBR204C] or TGL4 [YKR089C] or TGL3 [YMR313C] or TGL5 [YOR081C]. PMID 22345606.
- triglyceride (1-16:0, 2-18:1, 3-18:0) + H2O => H+ + stearate + diglyceride (1-16:0, 2-18:1) in the lipid particle. TAG lipase (1-16:0, 2-18:1, 3-18:0), lipid particle (EC 3.1.1.-, 3.1.1.3), encoded by LDH1 [YBR204C] or TGL4 [YKR089C] or TGL3 [YMR313C] or TGL5 [YOR081C]. PMID 22345606.
- triglyceride (1-16:0, 2-18:1, 3-18:1) + H2O => H+ + oleate + diglyceride (1-16:0, 2-18:1) in the lipid particle. TAG lipase (1-16:0, 2-18:1, 3-18:1), lipid particle (EC 3.1.1.-, 3.1.1.3), encoded by LDH1 [YBR204C] or TGL4 [YKR089C] or TGL3 [YMR313C] or TGL5 [YOR081C]. PMID 22345606.
- triglyceride (1-16:1, 2-18:1, 3-16:0) + H2O => H+ + palmitate + diglyceride (1-16:1, 2-18:1) in the lipid particle. TAG lipase (1-16:1, 2-18:1, 3-16:0), lipid particle (EC 3.1.1.-, 3.1.1.3), encoded by LDH1 [YBR204C] or TGL4 [YKR089C] or TGL3 [YMR313C] or TGL5 [YOR081C]. PMID 22345606.
- triglyceride (1-16:1, 2-18:1, 3-16:1) + H2O => H+ + palmitoleate + diglyceride (1-16:1, 2-18:1) in the lipid particle. TAG lipase (1-16:1, 2-18:1, 3-16:1), lipid particle (EC 3.1.1.-, 3.1.1.3), encoded by LDH1 [YBR204C] or TGL4 [YKR089C] or TGL3 [YMR313C] or TGL5 [YOR081C]. PMID 22345606.
- triglyceride (1-16:1, 2-18:1, 3-18:0) + H2O => H+ + stearate + diglyceride (1-16:1, 2-18:1) in the lipid particle. TAG lipase (1-16:1, 2-18:1, 3-18:0), lipid particle (EC 3.1.1.-, 3.1.1.3), encoded by LDH1 [YBR204C] or TGL4 [YKR089C] or TGL3 [YMR313C] or TGL5 [YOR081C]. PMID 22345606.
- triglyceride (1-16:1, 2-18:1, 3-18:1) + H2O => H+ + oleate + diglyceride (1-16:1, 2-18:1) in the lipid particle. TAG lipase (1-16:1, 2-18:1, 3-18:1), lipid particle (EC 3.1.1.-, 3.1.1.3), encoded by LDH1 [YBR204C] or TGL4 [YKR089C] or TGL3 [YMR313C] or TGL5 [YOR081C]. PMID 22345606.
- triglyceride (1-18:0, 2-18:1, 3-16:0) + H2O => H+ + palmitate + diglyceride (1-18:0, 2-18:1) in the lipid particle. TAG lipase (1-18:0, 2-18:1, 3-16:0), lipid particle (EC 3.1.1.-, 3.1.1.3), encoded by LDH1 [YBR204C] or TGL4 [YKR089C] or TGL3 [YMR313C] or TGL5 [YOR081C]. PMID 22345606.
- triglyceride (1-18:0, 2-18:1, 3-16:1) + H2O => H+ + palmitoleate + diglyceride (1-18:0, 2-18:1) in the lipid particle. TAG lipase (1-18:0, 2-18:1, 3-16:1), lipid particle (EC 3.1.1.-, 3.1.1.3), encoded by LDH1 [YBR204C] or TGL4 [YKR089C] or TGL3 [YMR313C] or TGL5 [YOR081C]. PMID 22345606.
- triglyceride (1-18:0, 2-18:1, 3-18:0) + H2O => H+ + stearate + diglyceride (1-18:0, 2-18:1) in the lipid particle. TAG lipase (1-18:0, 2-18:1, 3-18:0), lipid particle (EC 3.1.1.-, 3.1.1.3), encoded by LDH1 [YBR204C] or TGL4 [YKR089C] or TGL3 [YMR313C] or TGL5 [YOR081C]. PMID 22345606.
- triglyceride (1-18:0, 2-18:1, 3-18:1) + H2O => H+ + oleate + diglyceride (1-18:0, 2-18:1) in the lipid particle. TAG lipase (1-18:0, 2-18:1, 3-18:1), lipid particle (EC 3.1.1.-, 3.1.1.3), encoded by LDH1 [YBR204C] or TGL4 [YKR089C] or TGL3 [YMR313C] or TGL5 [YOR081C]. PMID 22345606.
- triglyceride (1-18:1, 2-18:1, 3-16:0) + H2O => H+ + palmitate + diglyceride (1-18:1, 2-18:1) in the lipid particle. TAG lipase (1-18:1, 2-18:1, 3-16:0), lipid particle (EC 3.1.1.-, 3.1.1.3), encoded by LDH1 [YBR204C] or TGL4 [YKR089C] or TGL3 [YMR313C] or TGL5 [YOR081C]. PMID 22345606.
- triglyceride (1-18:1, 2-18:1, 3-16:1) + H2O => H+ + palmitoleate + diglyceride (1-18:1, 2-18:1) in the lipid particle. TAG lipase (1-18:1, 2-18:1, 3-16:1), lipid particle (EC 3.1.1.-, 3.1.1.3), encoded by LDH1 [YBR204C] or TGL4 [YKR089C] or TGL3 [YMR313C] or TGL5 [YOR081C]. PMID 22345606.
- triglyceride (1-18:1, 2-18:1, 3-18:0) + H2O => H+ + stearate + diglyceride (1-18:1, 2-18:1) in the lipid particle. TAG lipase (1-18:1, 2-18:1, 3-18:0), lipid particle (EC 3.1.1.-, 3.1.1.3), encoded by LDH1 [YBR204C] or TGL4 [YKR089C] or TGL3 [YMR313C] or TGL5 [YOR081C]. PMID 22345606.
- triglyceride (1-18:1, 2-18:1, 3-18:1) + H2O => H+ + oleate + diglyceride (1-18:1, 2-18:1) in the lipid particle. TAG lipase (1-18:1, 2-18:1, 3-18:1), lipid particle (EC 3.1.1.-, 3.1.1.3), encoded by LDH1 [YBR204C] or TGL4 [YKR089C] or TGL3 [YMR313C] or TGL5 [YOR081C]. PMID 22345606.
- H2O + phosphatidylcholine (1-16:0, 2-16:1) => H+ + palmitoleate + 1-acylglycerophosphocholine (16:0) in the lipid particle. PC phospholipase A2 (1-16:0, 2-16:1), lipid particle (EC 3.1.1.3), encoded by TGL4 [YKR089C]. PMID 22345606.
- H2O + phosphatidylcholine (1-16:1, 2-16:1) => H+ + palmitoleate + 1-acylglycerophosphocholine (16:1) in the lipid particle. PC phospholipase A2 (1-16:1, 2-16:1), lipid particle (EC 3.1.1.3), encoded by TGL4 [YKR089C]. PMID 22345606.
- H2O + phosphatidylcholine (1-18:0, 2-16:1) => H+ + palmitoleate + 1-acylglycerophosphocholine (18:0) in the lipid particle. PC phospholipase A2 (1-18:0, 2-16:1), lipid particle (EC 3.1.1.3), encoded by TGL4 [YKR089C]. PMID 22345606.
- H2O + phosphatidylcholine (1-18:1, 2-16:1) => H+ + palmitoleate + 1-acylglycerophosphocholine (18:1) in the lipid particle. PC phospholipase A2 (1-18:1, 2-16:1), lipid particle (EC 3.1.1.3), encoded by TGL4 [YKR089C]. PMID 22345606.
- H2O + phosphatidylcholine (1-16:0, 2-18:1) => H+ + oleate + 1-acylglycerophosphocholine (16:0) in the lipid particle. PC phospholipase A2 (1-16:0, 2-18:1), lipid particle (EC 3.1.1.3), encoded by TGL4 [YKR089C]. PMID 22345606.
- H2O + phosphatidylcholine (1-16:1, 2-18:1) => H+ + oleate + 1-acylglycerophosphocholine (16:1) in the lipid particle. PC phospholipase A2 (1-16:1, 2-18:1), lipid particle (EC 3.1.1.3), encoded by TGL4 [YKR089C]. PMID 22345606.
- H2O + phosphatidylcholine (1-18:0, 2-18:1) => H+ + oleate + 1-acylglycerophosphocholine (18:0) in the lipid particle. PC phospholipase A2 (1-18:0, 2-18:1), lipid particle (EC 3.1.1.3), encoded by TGL4 [YKR089C]. PMID 22345606.
- H2O + phosphatidylcholine (1-18:1, 2-18:1) => H+ + oleate + 1-acylglycerophosphocholine (18:1) in the lipid particle. PC phospholipase A2 (1-18:1, 2-18:1), lipid particle (EC 3.1.1.3), encoded by TGL4 [YKR089C]. PMID 22345606.
- H2O + phosphatidylethanolamine (1-16:0, 2-16:1) => H+ + palmitoleate + 1-acylglycerophosphoethanolamine (16:0) in the lipid particle. PE phospholipase A2 (1-16:0, 2-16:1), lipid particle (EC 3.1.1.3), encoded by TGL4 [YKR089C]. PMID 22345606.
- H2O + phosphatidylethanolamine (1-16:1, 2-16:1) => H+ + palmitoleate + 1-acylglycerophosphoethanolamine (16:1) in the lipid particle. PE phospholipase A2 (1-16:1, 2-16:1), lipid particle (EC 3.1.1.3), encoded by TGL4 [YKR089C]. PMID 22345606.
- H2O + phosphatidylethanolamine (1-18:0, 2-16:1) => H+ + palmitoleate + 1-acylglycerophosphoethanolamine (18:0) in the lipid particle. PE phospholipase A2 (1-18:0, 2-16:1), lipid particle (EC 3.1.1.3), encoded by TGL4 [YKR089C]. PMID 22345606.
- H2O + phosphatidylethanolamine (1-18:1, 2-16:1) => H+ + palmitoleate + 1-acylglycerophosphoethanolamine (18:1) in the lipid particle. PE phospholipase A2 (1-18:1, 2-16:1), lipid particle (EC 3.1.1.3), encoded by TGL4 [YKR089C]. PMID 22345606.
- H2O + phosphatidylethanolamine (1-16:0, 2-18:1) => H+ + oleate + 1-acylglycerophosphoethanolamine (16:0) in the lipid particle. PE phospholipase A2 (1-16:0, 2-18:1), lipid particle (EC 3.1.1.3), encoded by TGL4 [YKR089C]. PMID 22345606.
- H2O + phosphatidylethanolamine (1-16:1, 2-18:1) => H+ + oleate + 1-acylglycerophosphoethanolamine (16:1) in the lipid particle. PE phospholipase A2 (1-16:1, 2-18:1), lipid particle (EC 3.1.1.3), encoded by TGL4 [YKR089C]. PMID 22345606.
- H2O + phosphatidylethanolamine (1-18:0, 2-18:1) => H+ + oleate + 1-acylglycerophosphoethanolamine (18:0) in the lipid particle. PE phospholipase A2 (1-18:0, 2-18:1), lipid particle (EC 3.1.1.3), encoded by TGL4 [YKR089C]. PMID 22345606.
- H2O + phosphatidylethanolamine (1-18:1, 2-18:1) => H+ + oleate + 1-acylglycerophosphoethanolamine (18:1) in the lipid particle. PE phospholipase A2 (1-18:1, 2-18:1), lipid particle (EC 3.1.1.3), encoded by TGL4 [YKR089C]. PMID 22345606.
- phosphatidate (1-16:0, 2-16:1) + H+ + ATP <=> ADP + 1,2-diacylglycerol 3-diphosphate (1-16:0, 2-16:1) in the Golgi membrane. PA kinase (1-16:0, 2-16:1), Golgi membrane, no gene assigned. model.S(1640,2934) curated (PR #222)
- phosphatidate (1-16:1, 2-16:1) + H+ + ATP <=> ADP + 1,2-diacylglycerol 3-diphosphate (1-16:1, 2-16:1) in the Golgi membrane. PA kinase (1-16:1, 2-16:1), Golgi membrane, no gene assigned. model.S(1640,2935) curated (PR #222)
- phosphatidate (1-18:0, 2-16:1) + H+ + ATP <=> ADP + 1,2-diacylglycerol 3-diphosphate (1-18:0, 2-16:1) in the Golgi membrane. PA kinase (1-18:0, 2-16:1), Golgi membrane, no gene assigned. model.S(1640,2936) curated (PR #222)
- phosphatidate (1-18:1, 2-16:1) + H+ + ATP <=> ADP + 1,2-diacylglycerol 3-diphosphate (1-18:1, 2-16:1) in the Golgi membrane. PA kinase (1-18:1, 2-16:1), Golgi membrane, no gene assigned. model.S(1640,2937) curated (PR #222)
- phosphatidate (1-16:0, 2-18:1) + H+ + ATP <=> ADP + 1,2-diacylglycerol 3-diphosphate (1-16:0, 2-18:1) in the Golgi membrane. PA kinase (1-16:0, 2-18:1), Golgi membrane, no gene assigned. model.S(1640,2938) curated (PR #222)
- phosphatidate (1-16:1, 2-18:1) + H+ + ATP <=> ADP + 1,2-diacylglycerol 3-diphosphate (1-16:1, 2-18:1) in the Golgi membrane. PA kinase (1-16:1, 2-18:1), Golgi membrane, no gene assigned. model.S(1640,2939) curated (PR #222)
- phosphatidate (1-18:0, 2-18:1) + H+ + ATP <=> ADP + 1,2-diacylglycerol 3-diphosphate (1-18:0, 2-18:1) in the Golgi membrane. PA kinase (1-18:0, 2-18:1), Golgi membrane, no gene assigned. model.S(1640,2940) curated (PR #222)
- phosphatidate (1-18:1, 2-18:1) + H+ + ATP <=> ADP + 1,2-diacylglycerol 3-diphosphate (1-18:1, 2-18:1) in the Golgi membrane. PA kinase (1-18:1, 2-18:1), Golgi membrane, no gene assigned. model.S(1640,2941) curated (PR #222)
- H2O + glycerol 2-phosphate(2-) => glycerol + phosphate in the cytoplasm. Glycerol-2-phosphate phosphohydrolase (EC 3.1.3.19), no gene assigned. added after the Biolog update (PR #149); rhea:13105;glycerol 2-phosphate(2-)_P Source
- H2O + glycerol 1-phosphate => glycerol + phosphate in the cytoplasm. glycerol-1-phosphate phosphohydrolase, encoded by GPP1 [YIL053W] or GPP2 [YER062C]. added after the Biolog update (PR #149); glycerol 1-phosphate_P Source
- phosphatidate (1-16:0, 2-16:1) + H2O => phosphate + diglyceride (1-16:0, 2-16:1) + 2 H+ in the vacuolar membrane. PA phosphatase (1-16:0, 2-16:1), vacuolar membrane (EC 3.1.3.4, 3.1.3.81), encoded by DPP1 [YDR284C]. PMID 22345606. model.S(1658,1044) curated (PR #222)
- H2O + phosphatidate (1-16:0, 2-18:1) => phosphate + diglyceride (1-16:0, 2-18:1) + 2 H+ in the vacuolar membrane. PA phosphatase (1-16:0, 2-18:1), vacuolar membrane (EC 3.1.3.4, 3.1.3.81), encoded by DPP1 [YDR284C]. PMID 22345606. model.S(1658,1045) curated (PR #222)
- H2O + phosphatidate (1-16:1, 2-16:1) => phosphate + diglyceride (1-16:1, 2-16:1) + 2 H+ in the vacuolar membrane. PA phosphatase (1-16:1, 2-16:1), vacuolar membrane (EC 3.1.3.4, 3.1.3.81), encoded by DPP1 [YDR284C]. PMID 22345606. model.S(1658,1046) curated (PR #222)
- H2O + phosphatidate (1-16:1, 2-18:1) => phosphate + diglyceride (1-16:1, 2-18:1) + 2 H+ in the vacuolar membrane. PA phosphatase (1-16:1, 2-18:1), vacuolar membrane (EC 3.1.3.4, 3.1.3.81), encoded by DPP1 [YDR284C]. PMID 22345606. model.S(1658,1047) curated (PR #222)
- H2O + phosphatidate (1-18:0, 2-16:1) => phosphate + diglyceride (1-18:0, 2-16:1) + 2 H+ in the vacuolar membrane. PA phosphatase (1-18:0, 2-16:1), vacuolar membrane (EC 3.1.3.4, 3.1.3.81), encoded by DPP1 [YDR284C]. PMID 22345606. model.S(1658,1048) curated (PR #222)
- H2O + phosphatidate (1-18:0, 2-18:1) => phosphate + diglyceride (1-18:0, 2-18:1) + 2 H+ in the vacuolar membrane. PA phosphatase (1-18:0, 2-18:1), vacuolar membrane (EC 3.1.3.4, 3.1.3.81), encoded by DPP1 [YDR284C]. PMID 22345606. model.S(1658,1049) curated (PR #222)
- H2O + phosphatidate (1-18:1, 2-16:1) => phosphate + diglyceride (1-18:1, 2-16:1) + 2 H+ in the vacuolar membrane. PA phosphatase (1-18:1, 2-16:1), vacuolar membrane (EC 3.1.3.4, 3.1.3.81), encoded by DPP1 [YDR284C]. PMID 22345606. model.S(1658,1050) curated (PR #222)
- H2O + phosphatidate (1-18:1, 2-18:1) => phosphate + diglyceride (1-18:1, 2-18:1) + 2 H+ in the vacuolar membrane. PA phosphatase (1-18:1, 2-18:1), vacuolar membrane (EC 3.1.3.4, 3.1.3.81), encoded by DPP1 [YDR284C]. PMID 22345606. model.S(1658,1051) curated (PR #222)
- H2O + 1,2-diacylglycerol 3-diphosphate (1-16:0, 2-16:1) => phosphatidate (1-16:0, 2-16:1) + phosphate + 2 H+ in the vacuolar membrane. DGPP phosphatase (1-16:0, 2-16:1), vacuolar membrane (EC 3.1.3.4, 3.1.3.81), encoded by DPP1 [YDR284C]. PMID 22345606. model.S(1658,1898) curated (PR #222)
- phosphatidate (1-16:0, 2-16:1) + H+ + ATP <=> ADP + 1,2-diacylglycerol 3-diphosphate (1-16:0, 2-16:1) in the vacuolar membrane. PA kinase (1-16:0, 2-16:1), vacuolar membrane, no gene assigned. model.S(1658,2942) curated (PR #222)
- H2O + 1,2-diacylglycerol 3-diphosphate (1-16:1, 2-16:1) => phosphate + phosphatidate (1-16:1, 2-16:1) + 2 H+ in the vacuolar membrane. DGPP phosphatase (1-16:1, 2-16:1), vacuolar membrane (EC 3.1.3.4, 3.1.3.81), encoded by DPP1 [YDR284C]. PMID 22345606. model.S(1658,1899) curated (PR #222)
- phosphatidate (1-16:1, 2-16:1) + H+ + ATP <=> ADP + 1,2-diacylglycerol 3-diphosphate (1-16:1, 2-16:1) in the vacuolar membrane. PA kinase (1-16:1, 2-16:1), vacuolar membrane, no gene assigned. model.S(1658,2943) curated (PR #222)
- H2O + 1,2-diacylglycerol 3-diphosphate (1-18:0, 2-16:1) => phosphate + phosphatidate (1-18:0, 2-16:1) + 2 H+ in the vacuolar membrane. DGPP phosphatase (1-18:0, 2-16:1), vacuolar membrane (EC 3.1.3.4, 3.1.3.81), encoded by DPP1 [YDR284C]. PMID 22345606. model.S(1658,1900) curated (PR #222)
- phosphatidate (1-18:0, 2-16:1) + H+ + ATP <=> ADP + 1,2-diacylglycerol 3-diphosphate (1-18:0, 2-16:1) in the vacuolar membrane. PA kinase (1-18:0, 2-16:1), vacuolar membrane, no gene assigned. model.S(1658,2944) curated (PR #222)
- H2O + 1,2-diacylglycerol 3-diphosphate (1-18:1, 2-16:1) => phosphate + phosphatidate (1-18:1, 2-16:1) + 2 H+ in the vacuolar membrane. DGPP phosphatase (1-18:1, 2-16:1), vacuolar membrane (EC 3.1.3.4, 3.1.3.81), encoded by DPP1 [YDR284C]. PMID 22345606. model.S(1658,1901) curated (PR #222)
- phosphatidate (1-18:1, 2-16:1) + H+ + ATP <=> ADP + 1,2-diacylglycerol 3-diphosphate (1-18:1, 2-16:1) in the vacuolar membrane. PA kinase (1-18:1, 2-16:1), vacuolar membrane, no gene assigned. model.S(1658,2945) curated (PR #222)
- H2O + 1,2-diacylglycerol 3-diphosphate (1-16:0, 2-18:1) => phosphate + phosphatidate (1-16:0, 2-18:1) + 2 H+ in the vacuolar membrane. DGPP phosphatase (1-16:0, 2-18:1), vacuolar membrane (EC 3.1.3.4, 3.1.3.81), encoded by DPP1 [YDR284C]. PMID 22345606. model.S(1658,1902) curated (PR #222)
- phosphatidate (1-16:0, 2-18:1) + H+ + ATP <=> ADP + 1,2-diacylglycerol 3-diphosphate (1-16:0, 2-18:1) in the vacuolar membrane. PA kinase (1-16:0, 2-18:1), vacuolar membrane, no gene assigned. model.S(1658,2946) curated (PR #222)
- H2O + 1,2-diacylglycerol 3-diphosphate (1-16:1, 2-18:1) => phosphate + phosphatidate (1-16:1, 2-18:1) + 2 H+ in the vacuolar membrane. DGPP phosphatase (1-16:1, 2-18:1), vacuolar membrane (EC 3.1.3.4, 3.1.3.81), encoded by DPP1 [YDR284C]. PMID 22345606. model.S(1658,1903) curated (PR #222)
- phosphatidate (1-16:1, 2-18:1) + H+ + ATP <=> ADP + 1,2-diacylglycerol 3-diphosphate (1-16:1, 2-18:1) in the vacuolar membrane. PA kinase (1-16:1, 2-18:1), vacuolar membrane, no gene assigned. model.S(1658,2947) curated (PR #222)
- H2O + 1,2-diacylglycerol 3-diphosphate (1-18:0, 2-18:1) => phosphate + phosphatidate (1-18:0, 2-18:1) + 2 H+ in the vacuolar membrane. DGPP phosphatase (1-18:0, 2-18:1), vacuolar membrane (EC 3.1.3.4, 3.1.3.81), encoded by DPP1 [YDR284C]. PMID 22345606. model.S(1658,1904) curated (PR #222)
- phosphatidate (1-18:0, 2-18:1) + H+ + ATP <=> ADP + 1,2-diacylglycerol 3-diphosphate (1-18:0, 2-18:1) in the vacuolar membrane. PA kinase (1-18:0, 2-18:1), vacuolar membrane, no gene assigned. model.S(1658,2948) curated (PR #222)
- H2O + 1,2-diacylglycerol 3-diphosphate (1-18:1, 2-18:1) => phosphate + phosphatidate (1-18:1, 2-18:1) + 2 H+ in the vacuolar membrane. DGPP phosphatase (1-18:1, 2-18:1), vacuolar membrane (EC 3.1.3.4, 3.1.3.81), encoded by DPP1 [YDR284C]. PMID 22345606. model.S(1658,1905) curated (PR #222)
- phosphatidate (1-18:1, 2-18:1) + H+ + ATP <=> ADP + 1,2-diacylglycerol 3-diphosphate (1-18:1, 2-18:1) in the vacuolar membrane. PA kinase (1-18:1, 2-18:1), vacuolar membrane, no gene assigned. model.S(1658,2949) curated (PR #222)